Pyruvate metabolism in Chlorobaculum parvum NCIB 8327
Subsystem of KBase model GCF_000020505.1, a genome-scale metabolic model of Chlorobaculum parvum NCIB 8327. It holds 3 reactions and 3 genes.
The model file names no subsystems; reactions are grouped by the subsystem or pathway that their identifiers have in BiGG, VMH, KEGG or MetaCyc, so a group may be only a fragment of its pathway.

1. phosphate:oxaloacetate carboxy-lyase (adding phosphate;phosphoenolpyruvate-forming) (rxn00251_c0), EC 4.1.1.31
   Phosphate + Oxaloacetate + H+ <-> H2O + CO2 + Phosphoenolpyruvate  (cytosol)
   Genes: CPAR_RS02795

2. ATP:pyruvate,phosphate phosphotransferase (rxn00151_c0), EC 2.7.9.1
   ATP + Phosphate + Pyruvate <-> PPi + AMP + Phosphoenolpyruvate + 2 H+  (cytosol)
   Genes: CPAR_RS02600

3. Acetyl phosphate phosphohydrolase (rxn00227_c0), EC 3.6.1.7
   H2O + Acetylphosphate -> Phosphate + Acetate + H+  (cytosol)
   Genes: CPAR_RS00370